# Cardiolipin Biosynthesis CL(16:0/17:0/a-17:0/i-18:0) (SMP0664410)

Organism: Rattus norvegicus
Category: Metabolite Pathway / Metabolic
Propagated by homology from SMP0223900

## Description
Cardiolipin (CL) is an important component of the inner mitochondrial membrane where it constitutes about 20% of the total lipid composition. It is essential for the optimal function of numerous enzymes that are involved in mitochondrial energy metabolism (Wikipedia). Cardiolipin biosynthesis occurs mainly in the mitochondria, but there also exists an alternative synthesis route for CDP-diacylglycerol that takes place in the endoplasmic reticulum. This second route may supplement this pathway. All membrane-localized enzymes are coloured dark green in the image. First, dihydroxyacetone phosphate (or glycerone phosphate) from glycolysis is used by the cytosolic enzyme glycerol-3-phosphate dehydrogenase [NAD(+)] to synthesize sn-glycerol 3-phosphate. Second, the mitochondrial outer membrane enzyme glycerol-3-phosphate acyltransferase esterifies an acyl-group to the sn-1 position of sn-glycerol 3-phosphate to form 1-acyl-sn-glycerol 3-phosphate (lysophosphatidic acid or LPA). Third, the enzyme 1-acyl-sn-glycerol-3-phosphate acyltransferase converts LPA into phosphatidic acid (PA or 1,2-diacyl-sn-glycerol 3-phosphate) by esterifying an acyl-group to the sn-2 position of the glycerol backbone. PA is then transferred to the inner mitochondrial membrane to continue cardiolipin synthesis. Fourth, magnesium-dependent phosphatidate cytidylyltransferase catalyzes the conversion of PA into CDP-diacylglycerol. Fifth, CDP-diacylglycerol--glycerol-3-phosphate 3-phosphatidyltransferase synthesizes phosphatidylglycerophosphate (PGP). Sixth, phosphatidylglycerophosphatase and protein-tyrosine phosphatase dephosphorylates PGP to form phosphatidylglycerol (PG). Last, cardiolipin synthase catalyzes the synthesis of cardiolipin by transferring a phosphatidyl group from a second CDP-diacylglycerol to PG. It requires a divalent metal cation cofactor.

## References
PMID 15057822, PMID 22673903, PMID 15489334, PMID 15632090